One subsystem of mxh2_transposed_filled_constrained (YahyaFarooqi/AntiGEM), a genome-scale metabolic model of Bacillus subtilis subsp. subtilis str. 168: 10 reactions and 14 genes.
The model file names no subsystems; reactions are grouped by the subsystem or pathway that their identifiers have in BiGG, VMH, KEGG or MetaCyc, so a group may be only a fragment of its pathway.

- D-Glucose 6-phosphate -> D-Fructose 6-phosphate in the cytosol. Glucose-6-phosphate isomerase (EC 5.3.1.9), encoded by pgi [BSU31350]. MetaNetX MNXR102535.
- ATP + D-Fructose 6-phosphate -> ADP + D-Fructose 1,6-bisphosphate + H+ in the cytosol. Phosphofructokinase (EC 2.7.1.11), encoded by pfkA [BSU29190]. Rhea 16111, 16109; MetaNetX MNXR102507.
- D-Fructose 1,6-bisphosphate -> Dihydroxyacetone phosphate + Glyceraldehyde 3-phosphate in the cytosol. Fructose-bisphosphate aldolase (EC 4.1.2.13), encoded by iolJ [BSU39670] or fbaA [BSU37120]. Rhea 14729, 14732; KEGG R01068; MetaNetX MNXR99459.
- Dihydroxyacetone phosphate -> Glyceraldehyde 3-phosphate in the cytosol. Triose-phosphate isomerase (EC 5.3.1.1), encoded by tpiA [BSU33920]. Rhea 18587, 18588; KEGG R01015; MetaNetX MNXR104918.
- Glyceraldehyde 3-phosphate + NAD+ + Phosphate -> 3-Phospho-D-glyceroyl phosphate + H+ + NADH in the cytosol. Glyceraldehyde-3-phosphate dehydrogenase (EC 1.2.1.12, 1.2.1.59), encoded by gapA [BSU33940]. Rhea 10303, 10300; KEGG R01061; MetaNetX MNXR100040.
- 3-Phospho-D-glyceroyl phosphate + ADP -> 3-Phospho-D-glycerate + ATP in the cytosol. Phosphoglycerate kinase (EC 2.7.2.3), encoded by pgk [BSU33930]. Rhea 14801, 14804; KEGG R01512; MetaNetX MNXR102538.
- 3-Phospho-D-glycerate -> D-Glycerate 2-phosphate in the cytosol. Phosphoglycerate mutase (EC 5.4.2.1, 5.4.2.11, 5.4.2.12), encoded by pgm [BSU33910]. Rhea 15902, 15903; KEGG R01518; MetaNetX MNXR102547.
- D-Glycerate 2-phosphate -> H2O + Phosphoenolpyruvate in the cytosol. Enolase (EC 4.2.1.11), encoded by eno [BSU33900]. Rhea 10166, 10165; KEGG R00658; MetaNetX MNXR97932.
- ADP + H+ + Phosphoenolpyruvate -> ATP + Pyruvate in the cytosol. Pyruvate kinase (EC 2.7.1.40), encoded by pyk [BSU29180]. Rhea 18160, 18159; KEGG R00200; MetaNetX MNXR103371.
- CoA + NAD+ + Pyruvate -> Acetyl-CoA + CO2 + NADH in the cytosol. Pyruvate dehydrogenase (EC 1.8.1.4, 1.2.1.51, 1.2.4.1, 2.3.1.12), encoded by pdhA [BSU14580] and pdhB [BSU14590] and pdhC [BSU14600] and pdhD [BSU14610]. Rhea 28043, 28045; KEGG R00209; MetaNetX MNXR102425.

Genes: iolJ, fbaA, gapA, eno, pgi, pyk, tpiA, pdhA, pdhB, pdhC, pdhD, pfkA, pgk, pgm

Subsystem: Glycolysis / Gluconeogenesis